AGORA2 Salmonella enterica subsp enterica serovar Newport str CVM 35185: Nucleotide interconversion
Organism: Salmonella enterica subsp enterica serovar Newport str CVM 35185
84 reactions and 68 genes.

1. 2,3-Cyclic UMP 3-nucleotidohydrolase, EC 3.1.4.16
   2,3-cyclic UMP(1-) + H2O → 3-UMP(2-) + H+  (cytosol)
   Genes: SEEN185_RS36650 or WP_000589385.1

2. 2,3-Cyclic CMP 3-nucleotidohydrolase, EC 3.1.4.16
   2,3-Cyclic CMP + H2O → 3-cmp + H+  (cytosol)
   Genes: SEEN185_RS36650 or WP_000589385.1

3. 2,3-Cyclic AMP 3-nucleotidohydrolase, EC 3.1.4.16
   2,3-Cyclic AMP + H2O → 3-AMP(2-) + H+  (cytosol)
   Genes: WP_000589385.1 or SEEN185_RS36650

4. 2,3-Cyclic GMP 3-nucleotidohydrolase, EC 3.1.4.16
   2,3-Cyclic GMP + H2O → 3-GMP + H+  (cytosol)
   Genes: WP_000589385.1 or SEEN185_RS36650

5. Adenylate Kinase, EC 2.7.4.3
   AMP + ATP ⇌ 2 ADP  (cytosol)
   Genes: 789642.3.3487_17.peg

6. Adentylate Kinase (GTP), EC 2.7.4.10, 2.7.4.4
   AMP + GTP ⇌ ADP + GDP  (cytosol)
   Genes: 789642.3.3487_17.peg

7. Adenylate Cyclase, EC 4.6.1.1
   ATP → 3,5-cyclic AMP(1-) + Diphosphate  (cytosol)
   Genes: (SEEN185_RS29635 or SEEN185_RS36925 or WP_000281718.1) or (SEEN185_RS36925 or SEEN185_RS29635 or WP_000281718.1)

8. 3, 5-Cyclic-Nucleotide Phosphodiesterase, EC 3.1.4.17, 3.1.4.53
   3,5-cyclic AMP(1-) + H2O → AMP + H+  (cytosol)
   Genes: SEEN185_RS29540

9. ADPribose Diphosphatase, EC 3.6.1.13
   ADPribose + H2O → AMP + 2 H+ + alpha-D-Ribose 5-phosphate  (cytosol)
   Genes: SEEN185_RS29550

10. AMP nucleosidase, EC 3.2.2.4
   AMP + H2O → Adenine + alpha-D-Ribose 5-phosphate  (cytosol)
   Genes: WP_000428191.1 or SEEN185_RS28215

11. Purine-Nucleoside Phosphorylase (Adenosine), EC 2.4.2.1
   Adenosine + phosphate ⇌ Adenine + alpha-D-Ribose 1-phosphate  (cytosol)
   Genes: SEEN185_RS32240 or SEEN185_RS43850 or (WP_000224864.1 or WP_001119750.1)

12. Purine-Nucleoside Phosphorylase (Xanthosine), EC 2.4.2.-, 2.4.2.1
   phosphate + xanthosine ⇌ alpha-D-Ribose 1-phosphate + Xanthine  (cytosol)
   Genes: SEEN185_RS32240 or SEEN185_RS43850 or (WP_001119750.1 or WP_000224864.1)

13. Ap4A hydrolase, EC 3.6.1.41
   P(1),P(4)-bis(5-adenosyl) tetraphosphate(4-) + H2O → 2 ADP + 2 H+  (cytosol)
   Genes: SEEN185_RS37245

14. 3, 5-Bisphosphate Nucleotidase, EC 3.1.3.7, 3.1.3.97
   H2O + adenosine 3,5-bismonophosphate(4-) → AMP + phosphate  (cytosol)
   Genes: SEEN185_RS36645

15. 3,5-Cyclic-nucleotide 5-nucleotidohydrolase
   3,5-Cyclic nucleotide + H2O ⇌ Nucleoside 5-phosphate  (cytosol)
   Genes: SEEN185_RS29540

16. ATPcytidine 5-Phosphotransferase, EC 2.7.1.213, 2.7.1.48
   ATP + Cytidine → ADP + CMP + H+  (cytosol)
   Genes: SEEN185_RS27610 or WP_000132082.1 or (WP_000806780.1 or SEEN185_RS33560)

17. cytidine kinase (GTP), EC 2.7.1.213, 2.7.1.48
   Cytidine + GTP → CMP + GDP + H+  (cytosol)
   Genes: SEEN185_RS27610 or WP_000132082.1 or (WP_000806780.1 or SEEN185_RS33560)

18. Cytidylate Kinase (CMP), EC 2.7.4.14, 2.7.4.25
   ATP + CMP ⇌ ADP + CDP  (cytosol)
   Genes: WP_000125007.1 or SEEN185_RS32845

19. adenylate kinase (CTP)
   AMP + CTP ⇌ ADP + CDP  (cytosol)
   Genes: 789642.3.3487_17.peg

20. Nucleoside-Diphosphate Kinase (ATP:CDP), EC 2.7.4.6
   ATP + CDP ⇌ ADP + CTP  (cytosol)
   Genes: SEEN185_RS35900 or WP_000963846.1

21. dCTP deaminase, EC 3.5.4.13
   CTP + H2O + H+ → Ammonium + UTP  (cytosol)
   Genes: SEEN185_RS27615 or WP_001234783.1

22. CTP Synthase (NH3), EC 6.3.4.2
   ATP + Ammonium + UTP → ADP + CTP + 2 H+ + phosphate  (cytosol)
   Genes: SEEN185_RS33440 or (WP_000207657.1 or SEEN185_RS24050)

23. ribonucleoside-triphosphate reductase (CTP), EC 1.17.4.2
   CTP + Reduced thioredoxin → dCTP + H2O + Oxidized thioredoxin  (cytosol)
   Genes: SEEN185_RS36505

24. adenylate kinase (dCTP)
   AMP + dCTP ⇌ ADP + dCDP  (cytosol)
   Genes: 789642.3.3487_17.peg

25. Cytidylate Kinase (dCMP), EC 2.7.4.13, 2.7.4.14, 2.7.4.25
   ATP + dCMP ⇌ ADP + dCDP  (cytosol)
   Genes: SEEN185_RS32845 or WP_000125007.1

26. Nucleoside-Diphosphate Kinase (ATP:dCDP), EC 2.7.4.6
   ATP + dCDP ⇌ ADP + dCTP  (cytosol)
   Genes: SEEN185_RS35900 or WP_000963846.1

27. dCTP deaminase, EC 3.5.4.13
   dCTP + H2O + H+ → dUTP + Ammonium  (cytosol)
   Genes: SEEN185_RS27615 or WP_001234783.1

28. adenylate kinase (dUTP)
   AMP + dUTP ⇌ ADP + dUDP  (cytosol)
   Genes: 789642.3.3487_17.peg

29. Nucleoside-Diphosphate Kinase (ATP:dUDP), EC 2.7.4.6
   ATP + dUDP ⇌ ADP + dUTP  (cytosol)
   Genes: SEEN185_RS35900 or WP_000963846.1

30. ATP:dUMP Phosphotransferase, EC 3.2.1.18
   ATP + dUMP ⇌ ADP + dUDP  (cytosol)
   Genes: WP_000046966.1 or SEEN185_RS31830

31. UTPcytidine 5-phosphotransferase, EC 2.7.1.48
   Cytidine + UTP → CMP + H+ + UDP  (cytosol)
   Genes: SEEN185_RS27610 or WP_000132082.1 or (WP_000806780.1 or SEEN185_RS33560)

32. Nucleoside-Diphosphate Kinase (ATP:UDP), EC 2.7.4.6
   ATP + UDP ⇌ ADP + UTP  (cytosol)
   Genes: 789642.3.2566_16.peg

33. ribonucleoside-triphosphate reductase (UTP), EC 1.17.4.2
   Reduced thioredoxin + UTP → dUTP + H2O + Oxidized thioredoxin  (cytosol)
   Genes: SEEN185_RS36505

34. Uridine triphosphate:AMP phosphotransferase, EC 2.7.4.10
   AMP + UTP ⇌ ADP + UDP  (cytosol)
   Genes: 789642.3.3487_17.peg

35. Ribonucleoside-Diphosphate Reductase (CDP), EC 1.17.4.1
   CDP + Reduced thioredoxin → dCDP + H2O + Oxidized thioredoxin  (cytosol)
   Genes: SEEN185_RS42730 or (SEEN185_RS26365 and SEEN185_RS26355 and SEEN185_RS26360) or SEEN185_RS42725

36. Deoxyguanylate Kinase (dGMP:ATP), EC 2.7.4.12, 2.7.4.13, 2.7.4.8
   ATP + dGMP ⇌ ADP + dGDP  (cytosol)
   Genes: (SEEN185_RS31830 or WP_000046966.1) or (SEEN185_RS31830 or WP_000046966.1)

37. adenylate kinase (dGTP)
   AMP + dGTP ⇌ ADP + dGDP  (cytosol)
   Genes: 789642.3.3487_17.peg

38. Nucleoside-Diphosphate Kinase (ATP:dGDP), EC 2.7.4.6
   ATP + dGDP ⇌ ADP + dGTP  (cytosol)
   Genes: SEEN185_RS35900 or WP_000963846.1

39. Nucleoside triphosphate tripolyhydrolase, EC 3.1.5.1
   dGTP + H2O → Deoxyguanosine + triphosphate(5-)  (cytosol)
   Genes: WP_000146450.1

40. adenylate kinase (Inorganic triphosphate), EC 2.7.4.3
   AMP + triphosphate(5-) ⇌ ADP + Diphosphate  (cytosol)
   Genes: WP_001220237.1 or SEEN185_RS40115

41. Deoxyuridine Kinase (ATP:Deoxyuridine), EC 2.7.1.145, 2.7.1.21
   ATP + Deoxyuridine → ADP + dUMP + H+  (cytosol)
   Genes: (WP_000068095.1 or SEEN185_RS42255) or WP_001173663.1

42. Thymidylate Synthase, EC 2.1.1.45
   dUMP + 5,10-Methylenetetrahydrofolate → 7,8-Dihydrofolate + dTMP  (cytosol)
   Genes: 789642.3.2091_20.peg

43. DTMP Kinase, EC 2.7.4.12, 2.7.4.13, 2.7.4.9
   ATP + dTMP → ADP + dTDP  (cytosol)
   Genes: SEEN185_RS31295 or WP_000535396.1

44. adenylate kinase (dTTP)
   AMP + dTTP ⇌ ADP + dTDP  (cytosol)
   Genes: 789642.3.3487_17.peg

45. Nucleoside-Diphosphate Kinase (ATP:dTDP), EC 2.7.4.6
   ATP + dTDP ⇌ ADP + dTTP  (cytosol)
   Genes: SEEN185_RS35900 or WP_000963846.1

46. Deoxyuridine Phosphorylase, EC 2.4.2.1, 2.4.2.2, 2.4.2.3, 2.4.2.4
   Deoxyuridine + phosphate ⇌ 2-Deoxy-D-ribose 1-phosphate + uracil  (cytosol)
   Genes: SEEN185_RS32240 or (WP_000224864.1 or WP_001119750.1)

47. guanosine-5-triphosphate,3-diphosphate diphosphatase, EC 3.6.1.40
   Guanosine 3-diphosphate 5-triphosphate + H2O → H+ + phosphate + Guanosine 3,5-bis(diphosphate)  (cytosol)
   Genes: WP_001089448.1 or SEEN185_RS35740

48. guanosine-3,5-bis(diphosphate) 3-diphosphatase, EC 3.1.7.2
   H2O + Guanosine 3,5-bis(diphosphate) → GDP + Diphosphate  (cytosol)
   Genes: SEEN185_RS33460 or SEEN185_RS31840

49. Inosine hydrolase, EC 3.2.2.8
   H2O + Inosine → Hypoxanthine + D-ribose  (cytosol)
   Genes: SEEN185_RS32630

50. Nucleoside-Diphosphate Kinase (ATP:GDP), EC 2.7.4.6
   ATP + GDP ⇌ ADP + GTP  (cytosol)
   Genes: SEEN185_RS35900 or WP_000963846.1

51. Nucleoside-Diphosphate Kinase (ATP:DIDP), EC 2.7.4.6
   ATP + dIDP ⇌ ADP + dITP(4-)  (cytosol)
   Genes: WP_000963846.1

52. ATP:nucleoside-phosphate phosphotransferase
   ATP + Nucleoside phosphate ⇌ ADP + Nucleoside diphosphate  (cytosol)
   Genes: WP_000046966.1 or SEEN185_RS31830

53. 5-Nucleotidase (dAMP), EC 3.1.3.5, 3.1.3.89
   dAMP(2-) + H2O → 2-deoxyadenosine + phosphate  (cytosol)
   Genes: SEEN185_RS40085 or SEEN185_RS43995 or SEEN185_RS32545

54. Deoxyadenosine Deaminase, EC 3.5.4.4
   2-deoxyadenosine + H2O + H+ → Deoxyinosine + Ammonium  (cytosol)
   Genes: WP_000565569.1 or SEEN185_RS24925

55. 5-Nucleotidase (AMP), EC 3.1.3.5
   AMP + H2O → Adenosine + phosphate  (cytosol)
   Genes: SEEN185_RS32545 or SEEN185_RS43995 or SEEN185_RS40085

56. Adenosine Kinase, EC 2.7.1.20, 2.7.1.74
   Adenosine + ATP → ADP + AMP + H+  (cytosol)
   Genes: WP_001270926.1 or SEEN185_RS37510

57. 5-Nucleotidase (dGMP), EC 3.1.3.5, 3.1.3.89
   dGMP + H2O → Deoxyguanosine + phosphate  (cytosol)
   Genes: SEEN185_RS40085 or SEEN185_RS43995 or SEEN185_RS32545

58. 3, 5-Cyclic-Nucleotide Phosphodiesterase, EC 3.1.4.17, 3.1.4.35
   3,5-cyclic GMP(1-) + H2O → GMP + H+  (cytosol)
   Genes: SEEN185_RS29540

59. Guanylate Kinase (GMP:ATP), EC 2.7.4.8
   ATP + GMP ⇌ ADP + GDP  (cytosol)
   Genes: (WP_000046966.1 or SEEN185_RS31830) or (WP_000046966.1 or SEEN185_RS31830)

60. guanylate kinase (GMPdATP), EC 2.7.4.8
   dATP + GMP ⇌ dADP + GDP  (cytosol)
   Genes: WP_000046966.1 or SEEN185_RS31830

61. adenylate kinase (dATP)
   AMP + dATP ⇌ ADP + dADP  (cytosol)
   Genes: 789642.3.3487_17.peg

62. Nucleoside-Diphosphate Kinase (ATP:dADP), EC 2.7.4.6
   ATP + dADP ⇌ ADP + dATP  (cytosol)
   Genes: SEEN185_RS35900 or WP_000963846.1

63. ATP:AMP Phosphotransferase Ec:2.7.4.11
   ATP + dAMP(2-) ⇌ ADP + dADP  (cytosol)
   Genes: WP_001220237.1 or SEEN185_RS40115

64. GMP Reductase, EC 1.7.1.7
   GMP + 2 H+ + NADPH → IMP + NADP+ + Ammonium  (cytosol)
   Genes: 789642.3.2915.peg

65. Adenylosuccinate Synthase, EC 6.3.4.4
   L-aspartate + GTP + IMP → N6-(1,2-Dicarboxyethyl)-AMP + GDP + 2 H+ + phosphate  (cytosol)
   Genes: 789642.3.2770.peg

66. IMP Dehydrogenase, EC 1.1.1.205
   H2O + IMP + NAD+ → H+ + NADH + Xanthosine 5-phosphate  (cytosol)
   Genes: 789642.3.4199_19.peg

67. GMP Synthase, EC 6.3.5.2
   ATP + L-glutamine + H2O + Xanthosine 5-phosphate → AMP + L-glutamate + GMP + 2 H+ + Diphosphate  (cytosol)
   Genes: 789642.3.4198_17.peg

68. 5-Nucleotidase (GMP), EC 3.1.3.5
   GMP + H2O → Guanosine + phosphate  (cytosol)
   Genes: SEEN185_RS43995 or SEEN185_RS40085 or SEEN185_RS32545

69. Guanosine ribohydrolase, EC 3.2.2.1
   Guanosine + H2O → Guanine + D-ribose  (cytosol)
   Genes: SEEN185_RS32630

70. guanosine kinase, EC 2.7.1.73
   ATP + Guanosine → ADP + GMP + H+  (cytosol)
   Genes: SEEN185_RS40100

71. Guanosine Aminohydrolase, EC 3.5.4.15
   Guanosine + H2O + H+ ⇌ Ammonium + xanthosine  (cytosol)
   Genes: SEEN185_RS27845

72. Xanthosine hydrolase, EC 3.2.2.8
   H2O + xanthosine → D-ribose + Xanthine  (cytosol)
   Genes: SEEN185_RS32630

73. 5-Nucleotidase (XMP), EC 3.1.3.5
   H2O + Xanthosine 5-phosphate → phosphate + xanthosine  (cytosol)
   Genes: SEEN185_RS32545 or SEEN185_RS43995 or SEEN185_RS40085

74. Ribonucleoside-Diphosphate Reductase (ADP), EC 1.17.4.1
   ADP + Reduced thioredoxin → dADP + H2O + Oxidized thioredoxin  (cytosol)
   Genes: SEEN185_RS42730 or (SEEN185_RS26360 and SEEN185_RS26365 and SEEN185_RS26355) or SEEN185_RS42725

75. Ribonucleoside-Diphosphate Reductase (GDP), EC 1.17.4.1
   GDP + Reduced thioredoxin → dGDP + H2O + Oxidized thioredoxin  (cytosol)
   Genes: SEEN185_RS42730 or (SEEN185_RS26355 and SEEN185_RS26365 and SEEN185_RS26360) or SEEN185_RS42725

76. Ribonucleoside-Diphosphate Reductase (UDP), EC 1.17.4.1
   Reduced thioredoxin + UDP → dUDP + H2O + Oxidized thioredoxin  (cytosol)
   Genes: SEEN185_RS42730 or (SEEN185_RS26365 and SEEN185_RS26355 and SEEN185_RS26360) or SEEN185_RS42725

77. ribonucleoside-triphosphate reductase (ATP), EC 1.17.4.2
   ATP + Reduced thioredoxin → dATP + H2O + Oxidized thioredoxin  (cytosol)
   Genes: SEEN185_RS36505

78. ribonucleoside-triphosphate reductase (GTP), EC 1.17.4.2
   GTP + Reduced thioredoxin → dGTP + H2O + Oxidized thioredoxin  (cytosol)
   Genes: SEEN185_RS36505

79. Sulfate Adenylyltransferase, EC 2.7.7.4
   ATP + H+ + sulfate → 5-adenylyl sulfate(2-) + Diphosphate  (cytosol)
   Genes: 789642.3.2206_10.peg or 789642.3.2207_9.peg

80. Adenylyl-Sulfate Kinase, EC 2.7.1.25
   5-adenylyl sulfate(2-) + ATP → ADP + H+ + Phosphoadenosine phosphosulfate  (cytosol)
   Genes: 789642.3.2208.peg

81. Thymidine Kinase (ATP:Thymidine), EC 2.7.1.145, 2.7.1.21
   ATP + Thymidine → ADP + dTMP + H+  (cytosol)
   Genes: (WP_000068095.1 or SEEN185_RS42255) or WP_001173663.1

82. UMP Kinase, EC 2.7.4.14, 2.7.4.22, 2.7.4.4
   ATP + UMP ⇌ ADP + UDP  (cytosol)
   Genes: (WP_001220237.1 or SEEN185_RS40115) or (SEEN185_RS31830 or WP_000046966.1)

83. ITPcytidine 5-phosphotransferase, EC 2.7.4.14
   Cytidine + ITP(3-) → CMP + H+ + IDP(3-)  (cytosol)
   Genes: (WP_000125007.1 or SEEN185_RS32845) or (SEEN185_RS33560 or WP_000806780.1)

84. Nucleoside-Diphosphate Kinase (ATP:IDP), EC 2.7.4.6
   ATP + IDP(3-) ⇌ ADP + ITP(3-)  (cytosol)
   Genes: SEEN185_RS35900 or WP_000963846.1